Reactions with no subsystem in Yersinia pestis (strain Pestoides F)
Subsystem of Path2Models BMID000000141510, a genome-scale metabolic model of Yersinia pestis (strain Pestoides F). It holds 19 reactions and 49 genes.

1. succinate:acceptor oxidoreductase (MNXR56677_i), EC 1.3.99.1
   AH2 + fumarate(2-) ⇌ succinate(2-) + an oxidized electron acceptor  (intracellular)
   Genes: YPDSF_2585 or YPDSF_2586 or YPDSF_2587 or YPDSF_2588 or YPDSF_3614 or YPDSF_3615 or YPDSF_3616 or YPDSF_3617

2. R02508 (MNXR15065_i), EC 2.5.1.48
   H(+) + succinate(2-) + cystathionine ⇌ L-cysteine zwitterion + O-succinyl-L-homoserinate(1-)  (intracellular)
   Genes: YPDSF_3792

3. O3-acetyl-L-serine:thiosulfate 2-amino-2-carboxyethyltransferase (reducing, L-cysteine-forming) (MNXR15807_i), EC 2.5.1.47, 2.5.1.49, 4.2.99.8
   H(+) + thioredoxin + trioxidosulfanidosulfate(1-) + O-acetyl-L-serine zwitterion ⇌ thioredoxin disulfide + acetate + L-cysteine zwitterion + HSO(3)(-)  (intracellular)
   Genes: YPDSF_2100 or YPDSF_2118 or YPDSF_2782 or YPDSF_3761

4. citrate oxaloacetate-lyase (forming acetate from the pro-S carboxymethyl group of citrate) (MNXR1171_i), EC 4.1.3.6
   citrate ⇌ acetate + oxaloacetate  (intracellular)
   Genes: YPDSF_1196 or YPDSF_2589

5. methanol:hydrogen-peroxide oxidoreductase (MNXR4427_i), EC 1.11.1.21, 1.11.1.6, 1.11.1.7
   2 H2O + formaldehyde ⇌ methanol + hydrogen peroxide  (intracellular)
   Genes: YPDSF_2486 or YPDSF_3041

6. R07462 (MNXR17316_i), EC 2.7.7.73
   C15814 ⇌ C15815  (intracellular)
   Genes: YPDSF_3738

7. Cystathionine L-homocysteine-lyase (deaminating) (MNXR14767_i), EC 4.4.1.8
   H2O + cystathionine ⇌ homocysteine zwitterion + NH4(+) + pyruvate  (intracellular)
   Genes: YPDSF_0465 or YPDSF_2113 or YPDSF_3692

8. 2-Acetolactate pyruvate-lyase (carboxylating) (MNXR56370_i), EC 2.2.1.6
   pyruvate + 2-Hydroxyethyl-ThPP ⇌ H(+) + 2-acetyllactate + Thiamine diphosphate  (intracellular)
   Genes: YPDSF_0848 or YPDSF_0849 or YPDSF_3101 or YPDSF_3102 or YPDSF_3512 or YPDSF_3513

9. pyruvate:NAD+ 2-oxidoreductase (CoA-acetylating) (MNXR4132_i), EC 1.2.1.-, 1.2.1.51, 1.2.4.1, 1.8.1.4, 2.3.1.12
   CoA + pyruvate + NAD(+) ⇌ NADH(2-) + CO(2) + acetyl-CoA(4-)  (intracellular)
   Genes: YPDSF_2312 or YPDSF_2935 or YPDSF_2936 or YPDSF_2938 or YPDSF_3529

10. Acetyl-CoA:carbon-dioxide ligase (ADP-forming) (MNXR48676_i), EC 6.4.1.2
   acetyl-CoA(4-) + Carboxybiotin-carboxyl-carrier protein ⇌ malonyl-CoA(5-) + Holo-[carboxylase]  (intracellular)
   Genes: YPDSF_0265 or YPDSF_0266 or YPDSF_1652 or YPDSF_1993

11. biotin-carboxyl-carrier-protein:carbon-dioxide ligase (ADP-forming) (MNXR48675_i), EC 6.3.4.14
   ATP + bicarbonate + Holo-[carboxylase] ⇌ Carboxybiotin-carboxyl-carrier protein + ADP + phosphate  (intracellular)
   Genes: YPDSF_0265 or YPDSF_0266 or YPDSF_1652 or YPDSF_1993

12. 2-Oxoglutarate dehydrogenase complex (MNXR595_i), EC 1.2.1.52, 1.2.4.2, 1.8.1.4, 2.3.1.61
   CoA + 2-oxoglutarate + NAD(+) ⇌ NADH(2-) + CO(2) + succinyl-CoA(5-)  (intracellular)
   Genes: YPDSF_2583 or YPDSF_2584 or YPDSF_2938 or YPDSF_3529

13. 2-oxoglutarate:[dihydrolipoyllysine-residue succinyltransferase]-lipoyllysine 2-oxidoreductase (decarboxylating, acceptor-succinylating) (MNXR48458_i), EC 1.2.4.2
   2 H(+) + 2-oxoglutarate + Enzyme N6-(lipoyl)lysine ⇌ CO(2) + [Dihydrolipoyllysine-residue succinyltransferase] S-succinyldihydrolipoyllysine  (intracellular)
   Genes: YPDSF_2583 or YPDSF_2584 or YPDSF_2938 or YPDSF_3529

14. R09094 (MNXR55423_i)
   H(+) + formate ⇌ CO(2) + H2  (intracellular)
   Genes: YPDSF_0034 or YPDSF_0035 or YPDSF_0036 or YPDSF_0037 or YPDSF_3629

15. RXN-13158.c (MNXR5662_i), EC 1.1.1.85
   NAD(+) + (2R,3S)-3-isopropylmalate(2-) ⇌ NADH(2-) + CO(2) + 4-methyl-2-oxopentanoate  (intracellular)
   Genes: YPDSF_3107

16. L-Histidinol:NAD+ oxidoreductase (MNXR2968_i), EC 1.1.1.23
   3 H(+) + 2 NADH(2-) + L-histidine zwitterion ⇌ L-histidinol(1+) + H2O + 2 NAD(+)  (intracellular)
   Genes: YPDSF_1428

17. citrate hydroxymutase (MNXR30608_i), EC 4.2.1.3
   isocitrate(3-) ⇌ citrate  (intracellular)
   Genes: YPDSF_0913 or YPDSF_2940

18. 3-isopropylmalate dehydratase (MNXR6217_i), EC 4.2.1.33
   (2S)-2-isopropylmalate(2-) ⇌ (2R,3S)-3-isopropylmalate(2-)  (intracellular)
   Genes: YPDSF_3108 or YPDSF_3109

19. BIOMASS_REACTION
   glycine + L-tyrosine zwitterion + L-aspartate(1-) + L-lysinium(1+) + L-threonine zwitterion + L-isoleucine zwitterion + L-leucine zwitterion + L-valine zwitterion + L-argininium(1+) + L-asparagine zwitterion + glutamate(1-) + L-glutamine zwitterion + L-proline + L-histidine zwitterion + L-alanine zwitterion + L-serine + L-cysteine zwitterion + L-methionine zwitterion + L-phenylalanine + L-tryptophan zwitterion + AMP + GMP(3-) + CMP + UMP(2-) + dAMP + dGMP(2-) + dCMP(2-) + dTMP + glycogen + ATP → ADP + phosphate + biomass  (biomass)

Genes: YPDSF_2585, YPDSF_2586, YPDSF_2587, YPDSF_2588, YPDSF_3614, YPDSF_3615, YPDSF_3616, YPDSF_3617, YPDSF_1196, YPDSF_2589, YPDSF_0265, YPDSF_0266, YPDSF_1652, YPDSF_1993, YPDSF_2100, YPDSF_2118, YPDSF_2782, YPDSF_3761, YPDSF_0848, YPDSF_0849, YPDSF_3101, YPDSF_3102, YPDSF_3512, YPDSF_3513, YPDSF_2486, YPDSF_3041, YPDSF_3738, YPDSF_3792, YPDSF_0465, YPDSF_2113, YPDSF_3692, YPDSF_0913, YPDSF_2940, YPDSF_2312, YPDSF_2935, YPDSF_2936, YPDSF_2938, YPDSF_3529, YPDSF_2583, YPDSF_2584, YPDSF_0034, YPDSF_0035, YPDSF_0036, YPDSF_0037, YPDSF_3629, YPDSF_3107, YPDSF_3108, YPDSF_3109, YPDSF_1428